O-Antigen nucleotide sugar biosynthesis - Polaromonas sp. Pch-P
KEGG pathway poo00541
Organism: Polaromonas sp. Pch-P (Prokaryotes > Bacteria > Betaproteobacteria > Polaromonas)
Projected from a reference pathway through KEGG orthologs, so not all of it need apply to this organism.
Class: Metabolism > Glycan biosynthesis and metabolism

ADP-LDmanHep biosynthesis, sedoheptulose-7P => ADP-LDmanHep (module M00064, complete in this genome)
(1) Sedoheptulose 7-phosphate <=> D-glycero-beta-D-manno-Heptose 7-phosphate (R05645, EC 5.3.1.28). Catalysed by D-sedoheptulose 7-phosphate isomerase: F7R28_04520.
(2) D-glycero-beta-D-manno-Heptose 7-phosphate => D-glycero-beta-D-manno-Heptose 1,7-bisphosphate. ATP + D-glycero-beta-D-manno-Heptose 7-phosphate <=> ADP + D-glycero-beta-D-manno-Heptose 1,7-bisphosphate (R05646, EC 2.7.1.167). Catalysed by D-glycero-beta-D-manno-heptose-7-phosphate kinase: rfaE1 (F7R28_09235).
(3) D-glycero-beta-D-manno-Heptose 1,7-bisphosphate => D-glycero-beta-D-manno-Heptose 1-phosphate. D-glycero-beta-D-manno-Heptose 1,7-bisphosphate + H2O <=> D-glycero-beta-D-manno-Heptose 1-phosphate + Orthophosphate (R05647, EC 3.1.3.82). Catalysed by D-glycero-D-manno-heptose 1,7-bisphosphate phosphatase: gmhB (F7R28_00250).
(4) D-glycero-beta-D-manno-Heptose 1-phosphate => ADP-D-glycero-beta-D-manno-heptose. ATP + D-glycero-beta-D-manno-Heptose 1-phosphate <=> Diphosphate + ADP-D-glycero-beta-D-manno-heptose (R05644, EC 2.7.7.70). Catalysed by D-glycero-beta-D-manno-heptose 1-phosphate adenylyltransferase: rfaE2 (F7R28_01570).
(5) ADP-D-glycero-beta-D-manno-heptose <=> ADP-L-glycero-beta-D-manno-heptose (R05176, EC 5.1.3.20). Catalysed by ADP-L-glycero-D-manno-heptose 6-epimerase: rfaD (F7R28_09230).

CMP-KDO biosynthesis, ribulose-5P => CMP-KDO (module M00063, complete in this genome)
(1) D-Ribulose 5-phosphate <=> D-Arabinose 5-phosphate. D-Arabinose 5-phosphate <=> D-Ribulose 5-phosphate (R01530, EC 5.3.1.13). Catalysed by arabinose-5-phosphate isomerase: F7R28_02580.
(2) D-Arabinose 5-phosphate => 3-Deoxy-D-manno-octulosonate 8-phosphate. 3-Deoxy-D-manno-octulosonate 8-phosphate + Orthophosphate <=> Phosphoenolpyruvate + D-Arabinose 5-phosphate + H2O (R03254, EC 2.5.1.55). Catalysed by 2-dehydro-3-deoxyphosphooctonate aldolase (KDO 8-P synthase): kdsA (F7R28_16445).
(3) 3-Deoxy-D-manno-octulosonate 8-phosphate => 3-Deoxy-D-manno-octulosonate. 3-Deoxy-D-manno-octulosonate 8-phosphate + H2O <=> 3-Deoxy-D-manno-octulosonate + Orthophosphate (R03350, EC 3.1.3.45). Catalysed by 3-deoxy-D-manno-octulosonate 8-phosphate phosphatase (KDO 8-P phosphatase): F7R28_02575.
(4) 3-Deoxy-D-manno-octulosonate => CMP-3-deoxy-D-manno-octulosonate. CTP + 3-Deoxy-D-manno-octulosonate <=> Diphosphate + CMP-3-deoxy-D-manno-octulosonate (R03351, EC 2.7.7.38). Catalysed by 3-deoxy-manno-octulosonate cytidylyltransferase (CMP-KDO synthetase): kdsB (F7R28_13010).

dTDP-L-Rha biosynthesis, Glc-1P => dTDP-L-Rha (module M00793, complete in this genome)
(1) D-Glucose 1-phosphate => dTDP-glucose. dTTP + D-Glucose 1-phosphate <=> Diphosphate + dTDP-glucose (R02328, EC 2.7.7.24). Catalysed by glucose-1-phosphate thymidylyltransferase: rfbA (F7R28_05755).
(2) dTDP-glucose => dTDP-4-oxo-6-deoxy-D-glucose. dTDP-glucose <=> dTDP-4-oxo-6-deoxy-D-glucose + H2O (R06513, EC 4.2.1.46). Catalysed by dTDP-glucose 4,6-dehydratase: rfbB (F7R28_05745).
(3) dTDP-4-oxo-6-deoxy-D-glucose <=> dTDP-4-dehydro-beta-L-rhamnose (R06514, EC 5.1.3.13). Catalysed by dTDP-4-dehydrorhamnose 3,5-epimerase: rfbC (F7R28_05760).
(4) dTDP-4-dehydro-beta-L-rhamnose => dTDP-L-rhamnose. dTDP-L-rhamnose + NADP+ <=> dTDP-4-dehydro-beta-L-rhamnose + NADPH + H+ (R02777, EC 1.1.1.133). Catalysed by dTDP-4-dehydrorhamnose reductase: rfbD (F7R28_05750), F7R28_05950.

dTDP-Qui4NAc biosynthesis, Glc-1P => dTDP-Qui4NAc (module M01026, complete in this genome)
(1) D-Glucose 1-phosphate => dTDP-glucose. Reaction R02328 (rfbA), as in step 1 of module M00793.
(2) dTDP-glucose => dTDP-4-oxo-6-deoxy-D-glucose. Reaction R06513 (rfbB), as in step 2 of module M00793.
(3) dTDP-4-oxo-6-deoxy-D-glucose => dTDP-4-amino-4,6-dideoxy-D-glucose. dTDP-4-amino-4,6-dideoxy-D-glucose + 2-Oxoglutarate <=> dTDP-4-oxo-6-deoxy-D-glucose + L-Glutamate (R02773, EC 2.6.1.33). Catalysed by dTDP-4-amino-4,6-dideoxy-D-glucose transaminase: F7R28_01735.
(4) dTDP-4-amino-4,6-dideoxy-D-glucose => dTDP-4-acetamido-4,6-dideoxy-D-glucose. Acetyl-CoA + dTDP-4-amino-4,6-dideoxy-D-glucose <=> CoA + dTDP-4-acetamido-4,6-dideoxy-D-glucose (R10174, EC 2.3.1.209). Catalysed by dTDP-4-amino-4,6-dideoxy-D-glucose acyltransferase: F7R28_01730.

UDP-QuiNAc biosynthesis, UDP-GlcNAc => UDP-QuiNAc (module M01009, complete in this genome)
(1) UDP-N-acetyl-alpha-D-glucosamine => UDP-2-acetamido-4-dehydro-2,6-dideoxyglucose. UDP-N-acetyl-alpha-D-glucosamine <=> UDP-2-acetamido-4-dehydro-2,6-dideoxyglucose + H2O (R10266, EC 4.2.1.135). Catalysed by UDP-N-acetylglucosamine 4,6-dehydratase: F7R28_05765.
(2) UDP-2-acetamido-4-dehydro-2,6-dideoxyglucose => UDP-2-acetamido-2,6-dideoxy-alpha-D-glucose. UDP-2-acetamido-4-dehydro-2,6-dideoxyglucose + NADPH + H+ <=> UDP-2-acetamido-2,6-dideoxy-alpha-D-glucose + NADP+ (R12556, EC 1.1.1.426). Catalysed by UDP-N-acetyl-alpha-D-quinovosamine dehydrogenase: F7R28_05980. Alternatively: UDP-2-acetamido-4-dehydro-2,6-dideoxyglucose + NADH + H+ <=> UDP-2-acetamido-2,6-dideoxy-alpha-D-glucose + NAD+ (R12760, EC 1.1.1.426). Catalysed by UDP-N-acetyl-alpha-D-quinovosamine dehydrogenase: F7R28_05980.

GDP-L-Fuc biosynthesis, GDP-Man => GDP-L-Fuc (module M01016, complete in this genome)
(1) GDP-mannose => GDP-4-dehydro-6-deoxy-D-mannose. GDP-mannose <=> GDP-4-dehydro-6-deoxy-D-mannose + H2O (R00888, EC 4.2.1.47). Catalysed by GDPmannose 4,6-dehydratase: gmd (F7R28_05790).
(2) GDP-4-dehydro-6-deoxy-D-mannose => GDP-L-fucose. GDP-L-fucose + NADP+ <=> GDP-4-dehydro-6-deoxy-D-mannose + NADPH + H+ (R05692, EC 1.1.1.271). Catalysed by GDP-L-fucose synthase: F7R28_05785.

UDP-L-FucNAc biosynthesis, UDP-GlcNAc => UDP-L-FucNAc (module M00923, partly present)
(1) UDP-N-acetyl-alpha-D-glucosamine => UDP-2-acetamido-2,6-dideoxy-beta-L-arabino-hexos-4-ulose. UDP-N-acetyl-alpha-D-glucosamine <=> UDP-2-acetamido-2,6-dideoxy-beta-L-arabino-hexos-4-ulose + H2O (R09697, EC 4.2.1.115). Catalysed by UDP-N-acetylglucosamine 4,6-dehydratase: F7R28_05955.
(2) UDP-2-acetamido-2,6-dideoxy-beta-L-arabino-hexos-4-ulose => UDP-2-acetamido-2,6-dideoxy-beta-L-lyxo-4-hexulose. Reaction R12553. No gene is listed for this step.
(3) UDP-2-acetamido-2,6-dideoxy-beta-L-lyxo-4-hexulose => UDP-2-acetamido-2,6-dideoxy-beta-L-talose. Reaction R12552. No gene is listed for this step.
(4) UDP-2-acetamido-2,6-dideoxy-beta-L-talose <=> UDP-N-acetyl-beta-L-fucosamine (R10676, EC 5.1.3.28). Catalysed by UDP-N-acetyl-L-fucosamine synthase: F7R28_05960.

GDP-DDmanHep biosynthesis, sedoheptulose-7P => GDP-DDmanHep (module M01028, partly present)
(1) Sedoheptulose 7-phosphate <=> D-glycero-alpha-D-manno-Heptose 7-phosphate (R09769, EC 5.3.1.28). Catalysed by D-sedoheptulose 7-phosphate isomerase: F7R28_04520.
(2) D-glycero-alpha-D-manno-Heptose 7-phosphate => D-glycero-alpha-D-manno-Heptose 1,7-bisphosphate. Reaction R09770. No gene is listed for this step.
(3) D-glycero-alpha-D-manno-Heptose 1,7-bisphosphate => D-glycero-alpha-D-manno-Heptose 1-phosphate. D-glycero-alpha-D-manno-Heptose 1,7-bisphosphate + H2O <=> D-glycero-alpha-D-manno-Heptose 1-phosphate + Orthophosphate (R09771, EC 3.1.3.83). Catalysed by D-glycero-D-manno-heptose 1,7-bisphosphate phosphatase: gmhB.
(4) D-glycero-alpha-D-manno-Heptose 1-phosphate => GDP-D-glycero-alpha-D-manno-heptose. Reaction R09772. No gene is listed for this step.

Further reactions
- CDP-4-dehydro-6-deoxy-D-glucose => CDP-4-dehydro-3,6-dideoxy-D-glucose. CDP-4-dehydro-3,6-dideoxy-D-glucose + NAD+ + H2O <=> CDP-4-dehydro-6-deoxy-D-glucose + NADH + H+ (R03391, EC 1.17.1.1). Catalysed by CDP-4-dehydro-6-deoxyglucose reductase, E3: F7R28_18985.
- CDP-4-dehydro-6-deoxy-D-glucose => CDP-4-dehydro-3,6-dideoxy-D-glucose. CDP-4-dehydro-3,6-dideoxy-D-glucose + NADP+ + H2O <=> CDP-4-dehydro-6-deoxy-D-glucose + NADPH + H+ (R03392, EC 1.17.1.1). Catalysed by CDP-4-dehydro-6-deoxyglucose reductase, E3: F7R28_18985.
- UDP-N-acetyl-alpha-D-glucosamine <=> UDP-N-acetyl-D-mannosamine (R00420, EC 5.1.3.14). Catalysed by UDP-N-acetylglucosamine 2-epimerase (non-hydrolysing): F7R28_04580.
- D-Mannose 1-phosphate <=> GDP-mannose. GTP + D-Mannose 1-phosphate <=> Diphosphate + GDP-mannose (R00885, EC 2.7.7.13). Catalysed by mannose-1-phosphate guanylyltransferase / mannose-6-phosphate isomerase: F7R28_05780.
- D-Glucose 1-phosphate <=> UDP-glucose. UTP + D-Glucose 1-phosphate <=> Diphosphate + UDP-glucose (R00289, EC 2.7.7.9). Catalysed by UTP--glucose-1-phosphate uridylyltransferase: galU (F7R28_18910).
- N-Acetyl-alpha-D-glucosamine 1-phosphate => UDP-N-acetyl-alpha-D-glucosamine. UTP + N-Acetyl-alpha-D-glucosamine 1-phosphate <=> Diphosphate + UDP-N-acetyl-alpha-D-glucosamine (R00416, EC 2.7.7.23). Catalysed by bifunctional UDP-N-acetylglucosamine pyrophosphorylase / glucosamine-1-phosphate N-acetyltransferase: glmU (F7R28_20910).

Modules complete in this genome
- CMP-KDO biosynthesis, ribulose-5P => CMP-KDO (M00063)
- ADP-LDmanHep biosynthesis, sedoheptulose-7P => ADP-LDmanHep (M00064)
- dTDP-L-Rha biosynthesis, Glc-1P => dTDP-L-Rha (M00793)
- GDP-L-Fuc biosynthesis, GDP-Man => GDP-L-Fuc (M01016)
- UDP-QuiNAc biosynthesis, UDP-GlcNAc => UDP-QuiNAc (M01009)
- dTDP-Qui4NAc biosynthesis, Glc-1P => dTDP-Qui4NAc (M01026)
